2-Oxocarboxylic acid metabolism - Propionibacterium freudenreichii subsp. shermanii CIRM-BIA1
KEGG pathway pfr01210
Organism: Propionibacterium freudenreichii subsp. shermanii CIRM-BIA1 (Prokaryotes > Bacteria > Actinomycetota > Propionibacterium)
Genes are placed on KEGG's reference pathway by orthology. The organism may not use every step.
Class: Pathway map

2-Oxocarboxylic acids, also called 2-oxo acids and alpha-keto acids, are the most elementary set of metabolites that includes pyruvate (2-oxopropanoate), 2-oxobutanoate, oxaloacetate (2-oxosuccinate) and 2-oxoglutarate. This diagram illustrates the architecture of chain extension and modification reaction modules for 2-oxocarboxylic acids. The chain extension module RM001 is a tricarboxylic pathway where acetyl-CoA derived carbon is used to extend the chain length by one. The chain modification modules RM002 (including RM032) and RM033, together with a reductive amination step (RC00006 or RC00036), generate basic and branched-chain amino acids, respectively. The modification module RM030 is used in the biosynthesis of glucosinolates, a class of plant secondary metabolites, for conversion to oxime followed by addition of thio-glucose moiety. Furthermore, the chain extension from 2-oxoadipate to 2-oxosuberate is followed by coenzyme B biosynthesis in methonogenic archaea.

Valine/isoleucine biosynthesis, pyruvate => valine / 2-oxobutanoate => isoleucine (module M00019, complete in this genome)
Step 1: Pyruvate => (S)-2-Acetolactate. (S)-2-Acetolactate + CO2 <=> 2 Pyruvate (R00226, EC 2.2.1.6). Catalysed by acetolactate synthase I/II/III large subunit: ilvB (PFREUD_13410); acetolactate synthase I/III small subunit: ilvN (PFREUD_13400).
Step 2: (S)-2-Acetolactate <=> 3-Hydroxy-3-methyl-2-oxobutanoic acid (R05071, EC 1.1.1.86). Catalysed by ketol-acid reductoisomerase: ilvC (PFREUD_13390).
Step 3: 3-Hydroxy-3-methyl-2-oxobutanoic acid => (R)-2,3-Dihydroxy-3-methylbutanoate. (R)-2,3-Dihydroxy-3-methylbutanoate + NADP+ <=> 3-Hydroxy-3-methyl-2-oxobutanoic acid + NADPH + H+ (R04440, EC 1.1.1.86). Catalysed by ketol-acid reductoisomerase: ilvC.
* Alternative to steps 2-3: (S)-2-Acetolactate => (R)-2,3-Dihydroxy-3-methylbutanoate. (R)-2,3-Dihydroxy-3-methylbutanoate + NADP+ <=> (S)-2-Acetolactate + NADPH + H+ (R04439, EC 1.1.1.86). Catalysed by ketol-acid reductoisomerase: ilvC.
Step 4: (R)-2,3-Dihydroxy-3-methylbutanoate => 3-Methyl-2-oxobutanoic acid. (R)-2,3-Dihydroxy-3-methylbutanoate <=> 3-Methyl-2-oxobutanoic acid + H2O (R04441, EC 4.2.1.9). Catalysed by dihydroxy-acid dehydratase: ilvD (PFREUD_18990).
Step 5: 3-Methyl-2-oxobutanoic acid <=> L-Valine. L-Valine + 2-Oxoglutarate <=> 3-Methyl-2-oxobutanoic acid + L-Glutamate (R01214, EC 2.6.1.42). Catalysed by branched-chain amino acid aminotransferase: ilvE_(bcaT) (PFREUD_13350).
Step 6: New starting compound: 2-Oxobutanoate => (S)-2-Aceto-2-hydroxybutanoate. Pyruvate + 2-Oxobutanoate <=> (S)-2-Aceto-2-hydroxybutanoate + CO2 (R08648, EC 2.2.1.6). Catalysed by acetolactate synthase I/II/III large subunit: ilvB; acetolactate synthase I/III small subunit: ilvN.
Step 7: (S)-2-Aceto-2-hydroxybutanoate <=> (R)-3-Hydroxy-3-methyl-2-oxopentanoate (R05069, EC 1.1.1.86). Catalysed by ketol-acid reductoisomerase: ilvC.
Step 8: (R)-3-Hydroxy-3-methyl-2-oxopentanoate => (R)-2,3-Dihydroxy-3-methylpentanoate. (R)-2,3-Dihydroxy-3-methylpentanoate + NADP+ <=> (R)-3-Hydroxy-3-methyl-2-oxopentanoate + NADPH + H+ (R05068, EC 1.1.1.86). Catalysed by ketol-acid reductoisomerase: ilvC.
Step 9: (R)-2,3-Dihydroxy-3-methylpentanoate => (S)-3-Methyl-2-oxopentanoic acid. (R)-2,3-Dihydroxy-3-methylpentanoate <=> (S)-3-Methyl-2-oxopentanoic acid + H2O (R05070, EC 4.2.1.9). Catalysed by dihydroxy-acid dehydratase: ilvD.
Step 10: (S)-3-Methyl-2-oxopentanoic acid <=> L-Isoleucine. L-Isoleucine + 2-Oxoglutarate <=> (S)-3-Methyl-2-oxopentanoic acid + L-Glutamate (R02199, EC 2.6.1.42). Catalysed by branched-chain amino acid aminotransferase: ilvE_(bcaT).

Citrate cycle, first carbon oxidation, oxaloacetate => 2-oxoglutarate (module M00010, complete in this genome)
Step 1: Oxaloacetate + Acetyl-CoA => Citrate. Citrate + CoA <=> Acetyl-CoA + H2O + Oxaloacetate (R00351, EC 2.3.3.1). Catalysed by citrate synthase: gltA2 (PFREUD_01090), gltA1 (PFREUD_23910).
Step 2: Citrate => Isocitrate. Citrate <=> cis-Aconitate + H2O (R01325, EC 4.2.1.3). Catalysed by aconitate hydratase A / 2-methylisocitrate dehydratase: acn (PFREUD_12590). Then: Isocitrate <=> cis-Aconitate + H2O (R01900, EC 4.2.1.3). Catalysed by aconitate hydratase A / 2-methylisocitrate dehydratase: acn. Alternatively: Citrate <=> Isocitrate (R01324, EC 4.2.1.3). Catalysed by aconitate hydratase A / 2-methylisocitrate dehydratase: acn.
Step 3: Isocitrate => 2-Oxoglutarate. Isocitrate + NADP+ <=> Oxalosuccinate + NADPH + H+ (R01899, EC 1.1.1.42). Catalysed by isocitrate dehydrogenase: icd (PFREUD_06870). Then: Oxalosuccinate <=> 2-Oxoglutarate + CO2 (R00268, EC 1.1.1.42). Catalysed by isocitrate dehydrogenase: icd. Alternatively: Isocitrate + NADP+ <=> 2-Oxoglutarate + CO2 + NADPH + H+ (R00267, EC 1.1.1.42). Catalysed by isocitrate dehydrogenase: icd.

Ornithine biosynthesis, glutamate => ornithine (module M00028, complete in this genome)
Step 1: L-Glutamate => N-Acetyl-L-glutamate. Acetyl-CoA + L-Glutamate <=> CoA + N-Acetyl-L-glutamate (R00259, EC 2.3.1.1). Catalysed by glutamate N-acetyltransferase / amino-acid N-acetyltransferase: ArgJ (PFREUD_13980).
Step 2: N-Acetyl-L-glutamate => N-Acetyl-L-glutamate 5-phosphate. ATP + N-Acetyl-L-glutamate <=> ADP + N-Acetyl-L-glutamate 5-phosphate (R02649, EC 2.7.2.8). Catalysed by acetylglutamate kinase: argB (PFREUD_13970).
Step 3: N-Acetyl-L-glutamate 5-phosphate => N-Acetyl-L-glutamate 5-semialdehyde. N-Acetyl-L-glutamate 5-semialdehyde + Orthophosphate + NADP+ <=> N-Acetyl-L-glutamate 5-phosphate + NADPH + H+ (R03443, EC 1.2.1.38). Catalysed by N-acetyl-gamma-glutamyl-phosphate reductase: argC (PFREUD_13990).
Step 4: N-Acetyl-L-glutamate 5-semialdehyde => N-Acetylornithine. N-Acetylornithine + 2-Oxoglutarate <=> N-Acetyl-L-glutamate 5-semialdehyde + L-Glutamate (R02283, EC 2.6.1.11). Catalysed by acetylornithine/N-succinyldiaminopimelate aminotransferase: argD (PFREUD_13960).
Step 5: N-Acetylornithine => L-Ornithine. N-Acetylornithine + L-Glutamate <=> L-Ornithine + N-Acetyl-L-glutamate (R02282, EC 2.3.1.35). Catalysed by glutamate N-acetyltransferase / amino-acid N-acetyltransferase: ArgJ.

Leucine biosynthesis, 2-oxoisovalerate => 2-oxoisocaproate (module M00432, complete in this genome)
Step 1: 3-Methyl-2-oxobutanoic acid + Acetyl-CoA => alpha-Isopropylmalate. alpha-Isopropylmalate + CoA <=> Acetyl-CoA + 3-Methyl-2-oxobutanoic acid + H2O (R01213, EC 2.3.3.13). Catalysed by 2-isopropylmalate synthase: leuA1 (PFREUD_08920), leuA2 (PFREUD_13340).
Step 2: alpha-Isopropylmalate => (2R,3S)-3-Isopropylmalate. alpha-Isopropylmalate <=> 2-Isopropylmaleate + H2O (R03968, EC 4.2.1.33). Catalysed by 3-isopropylmalate/(R)-2-methylmalate dehydratase large subunit: leuC (PFREUD_13280); 3-isopropylmalate/(R)-2-methylmalate dehydratase small subunit: leuD (PFREUD_13270). Then: (2R,3S)-3-Isopropylmalate <=> 2-Isopropylmaleate + H2O (R04001, EC 4.2.1.33). Catalysed by 3-isopropylmalate/(R)-2-methylmalate dehydratase large subunit: leuC; 3-isopropylmalate/(R)-2-methylmalate dehydratase small subunit: leuD.
Step 3: (2R,3S)-3-Isopropylmalate => 4-Methyl-2-oxopentanoate. (2R,3S)-3-Isopropylmalate + NAD+ <=> (2S)-2-Isopropyl-3-oxosuccinate + NADH + H+ (R04426, EC 1.1.1.85). Catalysed by 3-isopropylmalate dehydrogenase: leuB (PFREUD_13360). Then: 4-Methyl-2-oxopentanoate + CO2 <=> (2S)-2-Isopropyl-3-oxosuccinate (R01652). Non-enzymatic.

Pyruvate oxidation, pyruvate => acetyl-CoA (module M00307, complete in this genome)
Step 1: Pyruvate + Thiamin diphosphate => 2-(alpha-Hydroxyethyl)thiamine diphosphate. Pyruvate + Thiamin diphosphate <=> 2-(alpha-Hydroxyethyl)thiamine diphosphate + CO2 (R00014, EC 1.2.4.1, 2.2.1.6). Catalysed by pyruvate dehydrogenase E1 component: aceE (PFREUD_09470); acetolactate synthase I/II/III large subunit: ilvB; acetolactate synthase I/III small subunit: ilvN.
Step 2: 2-(alpha-Hydroxyethyl)thiamine diphosphate + Enzyme N6-(lipoyl)lysine <=> [Dihydrolipoyllysine-residue acetyltransferase] S-acetyldihydrolipoyllysine + Thiamin diphosphate (R03270, EC 1.2.4.1). Catalysed by pyruvate dehydrogenase E1 component: aceE.
Step 3: [Dihydrolipoyllysine-residue acetyltransferase] S-acetyldihydrolipoyllysine => Acetyl-CoA + Enzyme N6-(dihydrolipoyl)lysine. Acetyl-CoA + Enzyme N6-(dihydrolipoyl)lysine <=> CoA + [Dihydrolipoyllysine-residue acetyltransferase] S-acetyldihydrolipoyllysine (R02569, EC 2.3.1.12). Catalysed by pyruvate dehydrogenase E2 component (dihydrolipoyllysine-residue acetyltransferase): pdhB (PFREUD_15940).
* Alternative to steps 1-3: Pyruvate => Acetyl-CoA. Pyruvate + CoA + NAD+ <=> Acetyl-CoA + CO2 + NADH + H+ (R00209, EC 1.2.1.104). Catalysed by pyruvate dehydrogenase E1 component: aceE; dihydrolipoyl dehydrogenase: lpd (PFREUD_10890); pyruvate dehydrogenase E2 component (dihydrolipoyllysine-residue acetyltransferase): pdhB. Alternatively: 2 Reduced ferredoxin + Acetyl-CoA + CO2 + 2 H+ <=> 2 Oxidized ferredoxin + Pyruvate + CoA (R01196, EC 1.2.7.1, 1.2.7.11). Catalysed by 2-oxoglutarate/2-oxoacid ferredoxin oxidoreductase subunit alpha: PFREUD_05350; 2-oxoglutarate/2-oxoacid ferredoxin oxidoreductase subunit beta: PFREUD_05340; pyruvate-ferredoxin/flavodoxin oxidoreductase: nifJ1 (PFREUD_01840), nifJ2 (PFREUD_07070). Alternatively: Pyruvate + CoA + Oxidized flavodoxin <=> Acetyl-CoA + CO2 + Reduced flavodoxin (R10866, EC 1.2.8.1). Catalysed by pyruvate-ferredoxin/flavodoxin oxidoreductase: nifJ1, nifJ2.
Step 4: Enzyme N6-(dihydrolipoyl)lysine => Enzyme N6-(lipoyl)lysine. Enzyme N6-(dihydrolipoyl)lysine + NAD+ <=> Enzyme N6-(lipoyl)lysine + NADH + H+ (R07618, EC 1.8.1.4). Catalysed by dihydrolipoyl dehydrogenase: lpd.

Isoleucine biosynthesis, pyruvate => 2-oxobutanoate (module M00535, partly present)
Step 1: Pyruvate => (R)-2-Methylmalate. Reaction R07399. No gene is listed for this step.
Step 2: (R)-2-Methylmalate => 2-Methylmaleate. (R)-2-Methylmalate <=> 2-Methylmaleate + H2O (R03896, EC 4.2.1.35). Catalysed by 3-isopropylmalate/(R)-2-methylmalate dehydratase large subunit: leuC; 3-isopropylmalate/(R)-2-methylmalate dehydratase small subunit: leuD.
Step 3: 2-Methylmaleate => D-erythro-3-Methylmalate. 2-Methylmaleate + H2O <=> D-erythro-3-Methylmalate (R03898, EC 4.2.1.35). Catalysed by 3-isopropylmalate/(R)-2-methylmalate dehydratase large subunit: leuC; 3-isopropylmalate/(R)-2-methylmalate dehydratase small subunit: leuD.
Step 4: D-erythro-3-Methylmalate => 2-Oxobutanoate. 2-Oxobutanoate + CO2 + NADH + H+ <=> D-erythro-3-Methylmalate + NAD+ (R00994, EC 1.1.1.85). Catalysed by 3-isopropylmalate dehydrogenase: leuB.

Further reactions
* L-Aspartate => 4-Phospho-L-aspartate. ATP + L-Aspartate <=> ADP + 4-Phospho-L-aspartate (R00480, EC 2.7.2.4). Catalysed by aspartate kinase: ask (PFREUD_03880).
* 4-Phospho-L-aspartate => L-Aspartate 4-semialdehyde. L-Aspartate 4-semialdehyde + Orthophosphate + NADP+ <=> 4-Phospho-L-aspartate + NADPH + H+ (R02291, EC 1.2.1.11). Catalysed by aspartate-semialdehyde dehydrogenase: asd (PFREUD_20100).
* 2-Oxoglutarate <=> L-Glutamate. L-Alanine + 2-Oxoglutarate <=> Pyruvate + L-Glutamate (R00258, EC 2.6.1.2). Catalysed by alanine-synthesizing transaminase: got (PFREUD_14000).
* 2-Oxoglutarate => Succinyl-CoA. 2 Reduced ferredoxin + Succinyl-CoA + CO2 + 2 H+ <=> 2 Oxidized ferredoxin + 2-Oxoglutarate + CoA (R01197, EC 1.2.7.11, 1.2.7.3). Catalysed by 2-oxoglutarate/2-oxoacid ferredoxin oxidoreductase subunit alpha: PFREUD_05350; 2-oxoglutarate/2-oxoacid ferredoxin oxidoreductase subunit beta: PFREUD_05340.
* 2-Oxoglutarate => Succinyl-CoA. 2-Oxoglutarate + CoA + NAD+ <=> Succinyl-CoA + CO2 + NADH + H+ (R08549, EC 1.2.1.105). Catalysed by dihydrolipoyl dehydrogenase: lpd; multifunctional 2-oxoglutarate metabolism enzyme: odhA (PFREUD_10250).
* 2-Oxoadipate => Glutaryl-CoA. 2-Oxoadipate + CoA + NAD+ <=> Glutaryl-CoA + CO2 + NADH + H+ (R01933, EC 1.2.1.-). Catalysed by dihydrolipoyl dehydrogenase: lpd.
* (S)-2-Acetolactate => (R)-Acetoin. (S)-2-Acetolactate <=> (R)-Acetoin + CO2 (R02948, EC 4.1.1.5). Catalysed by acetolactate decarboxylase: aldC (PFREUD_11610).
* 3-Methyl-2-oxobutanoic acid => 2-Methylpropanoyl-CoA. 3-Methyl-2-oxobutanoic acid + CoA + NAD+ <=> 2-Methylpropanoyl-CoA + CO2 + NADH + H+ (R01210, EC 1.2.1.25). Catalysed by 2-oxoisovalerate dehydrogenase E1 component subunit alpha: bkdA1 (PFREUD_02190); 2-oxoisovalerate dehydrogenase E1 component subunit beta: bkdA2 (PFREUD_02200); dihydrolipoyl dehydrogenase: lpd; 2-oxoisovalerate dehydrogenase E2 component (dihydrolipoyl transacylase): bkdB (PFREUD_02210).
* 2-Oxobutanoate <=> (S)-2-Aminobutanoate. (S)-2-Aminobutanoate + 2-Oxoglutarate <=> 2-Oxobutanoate + L-Glutamate (R10991, EC 2.6.1.42). Catalysed by branched-chain amino acid aminotransferase: ilvE_(bcaT).
* (S)-3-Methyl-2-oxopentanoic acid => (S)-2-Methylbutanoyl-CoA. (S)-3-Methyl-2-oxopentanoic acid + CoA + NAD+ <=> (S)-2-Methylbutanoyl-CoA + CO2 + NADH + H+ (R03171, EC 1.2.1.25). Catalysed by 2-oxoisovalerate dehydrogenase E1 component subunit alpha: bkdA1; 2-oxoisovalerate dehydrogenase E1 component subunit beta: bkdA2; dihydrolipoyl dehydrogenase: lpd; 2-oxoisovalerate dehydrogenase E2 component (dihydrolipoyl transacylase): bkdB.
* alpha-Isopropylmalate => (2R,3S)-3-Isopropylmalate. (2R,3S)-3-Isopropylmalate <=> alpha-Isopropylmalate (R10170, EC 4.2.1.33). Catalysed by 3-isopropylmalate/(R)-2-methylmalate dehydratase large subunit: leuC; 3-isopropylmalate/(R)-2-methylmalate dehydratase small subunit: leuD.
* (2R,3S)-3-Isopropylmalate => 4-Methyl-2-oxopentanoate. (2R,3S)-3-Isopropylmalate + NAD+ <=> 4-Methyl-2-oxopentanoate + CO2 + NADH + H+ (R10052, EC 1.1.1.85). Catalysed by 3-isopropylmalate dehydrogenase: leuB.
* 4-Methyl-2-oxopentanoate <=> L-Leucine. L-Leucine + 2-Oxoglutarate <=> 4-Methyl-2-oxopentanoate + L-Glutamate (R01090, EC 2.6.1.42). Catalysed by branched-chain amino acid aminotransferase: ilvE_(bcaT).
* 4-Methyl-2-oxopentanoate => 3-Methylbutanoyl-CoA. 4-Methyl-2-oxopentanoate + CoA + NAD+ <=> 3-Methylbutanoyl-CoA + CO2 + NADH + H+ (R01651, EC 1.2.1.25). Catalysed by 2-oxoisovalerate dehydrogenase E1 component subunit alpha: bkdA1; 2-oxoisovalerate dehydrogenase E1 component subunit beta: bkdA2; dihydrolipoyl dehydrogenase: lpd; 2-oxoisovalerate dehydrogenase E2 component (dihydrolipoyl transacylase): bkdB.
* 2-(2'-Methylthio)ethylmalic acid <=> 3-(2'-Methylthio)ethylmalic acid (R08620, EC 4.2.1.170). Catalysed by 3-isopropylmalate/(R)-2-methylmalate dehydratase large subunit: leuC.
* Links 2-Oxo-5-methylthiopentanoic acid and Homomethionine. 2-Oxo-5-methylthiopentanoic acid + L-Amino acid <=> Homomethionine + 2-Oxo acid (R08622, EC 2.6.1.-). Catalysed by branched-chain amino acid aminotransferase: ilvE_(bcaT).
* 2-(3'-Methylthio)propylmalic acid <=> 3-(3'-Methylthio)propylmalic acid (R08624, EC 4.2.1.170). Catalysed by 3-isopropylmalate/(R)-2-methylmalate dehydratase large subunit: leuC.
* Links 2-Oxo-6-methylthiohexanoic acid and Dihomomethionine. 2-Oxo-6-methylthiohexanoic acid + L-Amino acid <=> Dihomomethionine + 2-Oxo acid (R08626, EC 2.6.1.-). Catalysed by branched-chain amino acid aminotransferase: ilvE_(bcaT).
* 2-(4'-Methylthio)butylmalic acid <=> 3-(4'-Methylthio)butylmalic acid (R08628, EC 4.2.1.170). Catalysed by 3-isopropylmalate/(R)-2-methylmalate dehydratase large subunit: leuC.
* 2-(5'-Methylthio)pentylmalic acid <=> 3-(5'-Methylthio)pentylmalic acid (R08634, EC 4.2.1.170). Catalysed by 3-isopropylmalate/(R)-2-methylmalate dehydratase large subunit: leuC.
* 2-(6'-Methylthio)hexylmalic acid <=> 3-(6'-Methylthio)hexylmalic acid (R08641, EC 4.2.1.170). Catalysed by 3-isopropylmalate/(R)-2-methylmalate dehydratase large subunit: leuC.
* 2-(7'-Methylthio)heptylmalic acid <=> 3-(7'-Methylthio)heptylmalic acid (R08645, EC 4.2.1.170). Catalysed by 3-isopropylmalate/(R)-2-methylmalate dehydratase large subunit: leuC.

Modules complete in this genome
* Valine/isoleucine biosynthesis, pyruvate => valine / 2-oxobutanoate => isoleucine (M00019)
* Ornithine biosynthesis, glutamate => ornithine (M00028)
* Citrate cycle, first carbon oxidation, oxaloacetate => 2-oxoglutarate (M00010)
* Citrate cycle, second carbon oxidation, 2-oxoglutarate => oxaloacetate (M00011)
* Leucine biosynthesis, 2-oxoisovalerate => 2-oxoisocaproate (M00432)
* Pyruvate oxidation, pyruvate => acetyl-CoA (M00307)

Related pathways
* Citrate cycle (TCA cycle); Arginine biosynthesis; Alanine, aspartate and glutamate metabolism; Glycine, serine and threonine metabolism; Cysteine and methionine metabolism; Valine, leucine and isoleucine biosynthesis; Lysine biosynthesis; Lysine degradation; Pyruvate metabolism; Propanoate metabolism; Methane metabolism
